One subsystem of filtered-Reactions.tbl (DriesClose/Validation-PaRMMoSaHN), a genome-scale metabolic model of an organism or community that the file does not name: 8 reactions and 3 genes.

- 4-Hydroxybutyryl-CoA -> H2O + 3-Butenoyl-CoA in the cytosol. 4-hydroxybutanoyl-CoA hydro-lyase (EC 4.2.1.120), encoded by HFBJIN_10925. KEGG R05337; MetaNetX MNXR95008.
- H+ + O2 + strcoa -> H2O2 + (2E)-Octadecenoyl-CoA in the cytosol. acyl-CoA oxidase (octadecanoyl-CoA), peroxisomal (EC 1.3.3.6), encoded by HFBJIN_02665.
- O2 + Palmitoyl-CoA -> H2O2 + (2E)-Hexadecenoyl-CoA in the cytosol. acyl-CoA oxidase (hexadecanoyl-CoA), peroxisomal (EC 1.3.3.6), encoded by HFBJIN_02665.
- O2 + Myristoyl-CoA -> H2O2 + (2E)-Tetradecenoyl-CoA in the cytosol. acyl-CoA oxidase (EC 1.3.3.6), encoded by HFBJIN_02665.
- O2 + Lauroyl-CoA -> H2O2 + (2E)-Dodecenoyl-CoA in the cytosol. acyl-CoA oxidase (dodecanoyl-CoA), peroxisomal (EC 1.3.3.6), encoded by HFBJIN_02665.
- O2 + Decanoyl-CoA -> H2O2 + (2E)-Decenoyl-CoA in the cytosol. acyl-CoA oxidase (decanoyl-CoA), peroxisomal (EC 1.3.3.6), encoded by HFBJIN_02665.
- H+ + NADPH + Succinyl-CoA <-> NADP + CoA + 4-Oxobutanoate in the cytosol. succinate-semialdehyde:NADP+ oxidoreductase (CoA-acylating) (EC 1.2.1.76), encoded by HFBJIN_01535.
- 4-Hydroxybutyryl-CoA -> H2O + Crotonyl-CoA in the cytosol. 4-hydroxybutanoyl-CoA dehydratase (EC 4.2.1.120), encoded by HFBJIN_10925.

Subsystem: crotonyl-CoA/ethylmalonyl-CoA/hydroxybutyryl-CoA cycle (engineered)